Cardiolipin Biosynthesis CL(20:2(11Z,14Z)/14:0/22:5(4Z,7Z,10Z,13Z,16Z)/18:2(9Z,12Z)) (SMP0661106)

Organism: Rattus norvegicus
Category: Metabolite Pathway / Metabolic
Propagated by homology from SMP02

Summary:
Cardiolipin (CL) is an important component of the inner mitochondrial membrane where it constitutes about 20% of the total lipid composition. It is essential for the optimal function of numerous enzymes that are involved in mitochondrial energy metabolism (Wikipedia). Cardiolipin biosynthesis occurs mainly in the mitochondria, but there also exists an alternative synthesis route for CDP-diacylglycerol that takes place in the endoplasmic reticulum. This second route may supplement this pathway. All membrane-localized enzymes are coloured dark green in the image. First, dihydroxyacetone phosphate (or glycerone phosphate) from glycolysis is used by the cytosolic enzyme glycerol-3-phosphate dehydrogenase [NAD(+)] to synthesize sn-glycerol 3-phosphate. Second, the mitochondrial outer membrane enzyme glycerol-3-phosphate acyltransferase esterifies an acyl-group to the sn-1 position of sn-glycerol 3-phosphate to form 1-acyl-sn-glycerol 3-phosphate (lysophosphatidic acid or LPA). Third, the enzyme 1-acyl-sn-glycerol-3-phosphate acyltransferase converts LPA into phosphatidic acid (PA or 1,2-diacyl-sn-glycerol 3-phosphate) by esterifying an acyl-group to the sn-2 position of the glycerol backbone. PA is then transferred to the inner mitochondrial membrane to continue cardiolipin synthesis. Fourth, magnesium-dependent phosphatidate cytidylyltransferase catalyzes the conversion of PA into CDP-diacylglycerol. Fifth, CDP-diacylglycerol--glycerol-3-phosphate 3-phosphatidyltransferase synthesizes phosphatidylglycerophosphate (PGP). Sixth, phosphatidylglycerophosphatase and protein-tyrosine phosphatase dephosphorylates PGP to form phosphatidylglycerol (PG). Last, cardiolipin synthase catalyzes the synthesis of cardiolipin by transferring a phosphatidyl group from a second CDP-diacylglycerol to PG. It requires a divalent metal cation cofactor.

References:
PMID 15057822, PMID 22673903, PMID 15489334, PMID 15632090